Pathway: Biosynthesis of nucleotide sugars - Leptospira interrogans serovar Linhai
KEGG pathway lis01250
Organism: Leptospira interrogans serovar Linhai (Prokaryotes > Bacteria > Spirochaetota > Leptospira)
Genes are placed on KEGG's reference pathway by orthology. The organism may not use every step.
Class: Pathway map

GDP-D-Rha4N biosynthesis, Fru-6P => GDP-D-Rha4N (module M01006, complete in this genome):
1) D-Fructose 6-phosphate <=> D-Mannose 6-phosphate. D-Mannose 6-phosphate <=> D-Fructose 6-phosphate (R00772, EC 5.3.1.8). Catalysed by mannose-6-phosphate isomerase: manA (LIL_13032).
2) D-Mannose 6-phosphate <=> D-Mannose 1-phosphate (R01818, EC 5.4.2.8). Catalysed by phosphomannomutase: manB1 (LIL_10451).
3) D-Mannose 1-phosphate => GDP-mannose. GTP + D-Mannose 1-phosphate <=> Diphosphate + GDP-mannose (R00885, EC 2.7.7.13). Catalysed by mannose-1-phosphate guanylyltransferase: gcd1 (LIL_12324); mannose-1-phosphate guanylyltransferase: manC (LIL_12371).
4) GDP-mannose => GDP-4-dehydro-6-deoxy-D-mannose. GDP-mannose <=> GDP-4-dehydro-6-deoxy-D-mannose + H2O (R00888, EC 4.2.1.47). Catalysed by GDPmannose 4,6-dehydratase: gmd (LIL_13266).
5) GDP-4-dehydro-6-deoxy-D-mannose => GDP-4-amino-4,6-dideoxy-alpha-D-mannose. GDP-4-amino-4,6-dideoxy-alpha-D-mannose + 2-Oxoglutarate <=> GDP-4-dehydro-6-deoxy-D-mannose + L-Glutamate (R10460, EC 2.6.1.102). Catalysed by perosamine synthetase: wecE6 (LIL_13138).

CMP-KDO biosynthesis, ribulose-5P => CMP-KDO (module M00063, complete in this genome):
1) D-Ribulose 5-phosphate => D-Arabinose 5-phosphate. D-Arabinose 5-phosphate <=> D-Ribulose 5-phosphate (R01530, EC 5.3.1.13). Catalysed by arabinose-5-phosphate isomerase: gutQ (LIL_10042).
2) D-Arabinose 5-phosphate => 3-Deoxy-D-manno-octulosonate 8-phosphate. 3-Deoxy-D-manno-octulosonate 8-phosphate + Orthophosphate <=> Phosphoenolpyruvate + D-Arabinose 5-phosphate + H2O (R03254, EC 2.5.1.55). Catalysed by 2-dehydro-3-deoxyphosphooctonate aldolase (KDO 8-P synthase): kdsA1 (LIL_11661), kdsA2 (LIL_12291).
3) 3-Deoxy-D-manno-octulosonate 8-phosphate => 3-Deoxy-D-manno-octulosonate. 3-Deoxy-D-manno-octulosonate 8-phosphate + H2O <=> 3-Deoxy-D-manno-octulosonate + Orthophosphate (R03350, EC 3.1.3.45). Catalysed by 3-deoxy-D-manno-octulosonate 8-phosphate phosphatase (KDO 8-P phosphatase): kdsC (LIL_12281).
4) 3-Deoxy-D-manno-octulosonate => CMP-3-deoxy-D-manno-octulosonate. CTP + 3-Deoxy-D-manno-octulosonate <=> Diphosphate + CMP-3-deoxy-D-manno-octulosonate (R03351, EC 2.7.7.38). Catalysed by 3-deoxy-manno-octulosonate cytidylyltransferase (CMP-KDO synthetase): kdsB1 (LIL_10635), kdsB2 (LIL_12283).

dTDP-L-Rha biosynthesis, Glc-1P => dTDP-L-Rha (module M00793, complete in this genome):
1) D-Glucose 1-phosphate => dTDP-glucose. dTTP + D-Glucose 1-phosphate <=> Diphosphate + dTDP-glucose (R02328, EC 2.7.7.24). Catalysed by glucose-1-phosphate thymidylyltransferase: LIL_10449, rfbA (LIL_12257).
2) dTDP-glucose => dTDP-4-oxo-6-deoxy-D-glucose. dTDP-glucose <=> dTDP-4-oxo-6-deoxy-D-glucose + H2O (R06513, EC 4.2.1.46). Catalysed by dTDP-glucose 4,6-dehydratase: rfbB2 (LIL_12258).
3) dTDP-4-oxo-6-deoxy-D-glucose <=> dTDP-4-dehydro-beta-L-rhamnose (R06514, EC 5.1.3.13). Catalysed by dTDP-4-dehydrorhamnose 3,5-epimerase: rfbC (LIL_12260).
4) dTDP-4-dehydro-beta-L-rhamnose => dTDP-L-rhamnose. dTDP-L-rhamnose + NADP+ <=> dTDP-4-dehydro-beta-L-rhamnose + NADPH + H+ (R02777, EC 1.1.1.133). Catalysed by dTDP-4-dehydrorhamnose reductase: rfbD1 (LIL_12259), rfbD2 (LIL_12304).

UDP-L-FucNAc biosynthesis, UDP-GlcNAc => UDP-L-FucNAc (module M00923, complete in this genome):
1) UDP-N-acetyl-alpha-D-glucosamine => UDP-2-acetamido-2,6-dideoxy-beta-L-arabino-hexos-4-ulose. UDP-N-acetyl-alpha-D-glucosamine <=> UDP-2-acetamido-2,6-dideoxy-beta-L-arabino-hexos-4-ulose + H2O (R09697, EC 4.2.1.115). Catalysed by UDP-N-acetylglucosamine 4,6-dehydratase: LIL_12275.
2) UDP-2-acetamido-2,6-dideoxy-beta-L-arabino-hexos-4-ulose <=> UDP-2-acetamido-2,6-dideoxy-beta-L-lyxo-4-hexulose (R12553, EC 1.1.1.367). Catalysed by UDP-2-acetamido-2,6-beta-L-arabino-hexul-4-ose reductase: wcaG3 (LIL_12274).
3) UDP-2-acetamido-2,6-dideoxy-beta-L-lyxo-4-hexulose => UDP-2-acetamido-2,6-dideoxy-beta-L-talose. UDP-2-acetamido-2,6-dideoxy-beta-L-lyxo-4-hexulose + NADPH + H+ <=> UDP-2-acetamido-2,6-dideoxy-beta-L-talose + NADP+ (R12552, EC 1.1.1.367). Catalysed by UDP-2-acetamido-2,6-beta-L-arabino-hexul-4-ose reductase: wcaG3.
4) UDP-2-acetamido-2,6-dideoxy-beta-L-talose <=> UDP-N-acetyl-beta-L-fucosamine (R10676, EC 5.1.3.28). Catalysed by UDP-N-acetyl-L-fucosamine synthase: wecB (LIL_12273).

UDP-Glc biosynthesis, Glc => UDP-Glc (module M00549, complete in this genome):
1) alpha-D-Glucose => alpha-D-Glucose 6-phosphate. ATP + alpha-D-Glucose <=> ADP + alpha-D-Glucose 6-phosphate (R01786, EC 2.7.1.2). Catalysed by glucokinase: nagC (LIL_11307).
2) alpha-D-Glucose 6-phosphate => D-Glucose 1-phosphate. D-Glucose 1-phosphate <=> alpha-D-Glucose 6-phosphate (R00959, EC 5.4.2.2). Catalysed by phosphoglucomutase: manB2 (LIL_11890).
3) D-Glucose 1-phosphate => UDP-glucose. UTP + D-Glucose 1-phosphate <=> Diphosphate + UDP-glucose (R00289, EC 2.7.7.9). Catalysed by UTP--glucose-1-phosphate uridylyltransferase: galF (LIL_20213).

GDP-D-Rha biosynthesis, GDP-Man => GDP-D-Rha (module M01018, complete in this genome):
1) GDP-mannose => GDP-4-dehydro-6-deoxy-D-mannose. Reaction R00888 (gmd), as in step 4 of module M01006.
2) GDP-4-dehydro-6-deoxy-D-mannose => GDP-6-deoxy-D-mannose. GDP-6-deoxy-D-mannose + NAD+ <=> GDP-4-dehydro-6-deoxy-D-mannose + NADH + H+ (R03397, EC 1.1.1.281). Catalysed by GDP-4-dehydro-6-deoxy-D-mannose reductase: rfbB1 (LIL_10203). Alternatively: GDP-6-deoxy-D-mannose + NADP+ <=> GDP-4-dehydro-6-deoxy-D-mannose + NADPH + H+ (R03399, EC 1.1.1.281). Catalysed by GDP-4-dehydro-6-deoxy-D-mannose reductase: rfbB1.

ADP-LDmanHep biosynthesis, sedoheptulose-7P => ADP-LDmanHep (module M00064, partly present):
1) Sedoheptulose 7-phosphate <=> D-glycero-beta-D-manno-Heptose 7-phosphate (R05645, EC 5.3.1.28). Catalysed by D-sedoheptulose 7-phosphate isomerase: gmhA1 (LIL_11949), gmhA2 (LIL_12326).
2) D-glycero-beta-D-manno-Heptose 7-phosphate => D-glycero-beta-D-manno-Heptose 1,7-bisphosphate. ATP + D-glycero-beta-D-manno-Heptose 7-phosphate <=> ADP + D-glycero-beta-D-manno-Heptose 1,7-bisphosphate (R05646, EC 2.7.1.167). Catalysed by D-glycero-beta-D-manno-heptose-7-phosphate kinase: rfaE1 (LIL_11658).
3) D-glycero-beta-D-manno-Heptose 1,7-bisphosphate => D-glycero-beta-D-manno-Heptose 1-phosphate. Reaction R05647. No gene is listed for this step.
4) D-glycero-beta-D-manno-Heptose 1-phosphate => ADP-D-glycero-beta-D-manno-heptose. ATP + D-glycero-beta-D-manno-Heptose 1-phosphate <=> Diphosphate + ADP-D-glycero-beta-D-manno-heptose (R05644, EC 2.7.7.70). Catalysed by D-glycero-beta-D-manno-heptose 1-phosphate adenylyltransferase: LIL_11659.
5) ADP-D-glycero-beta-D-manno-heptose <=> ADP-L-glycero-beta-D-manno-heptose (R05176, EC 5.1.3.20). Catalysed by ADP-L-glycero-D-manno-heptose 6-epimerase: wcaG2 (LIL_11735).

UDP-MurNAc biosynthesis, Fru-6P => UDP-MurNAc (module M00995, partly present):
1) D-Fructose 6-phosphate => D-Glucosamine 6-phosphate. L-Glutamine + D-Fructose 6-phosphate <=> L-Glutamate + D-Glucosamine 6-phosphate (R00768, EC 2.6.1.16). Catalysed by glutamine---fructose-6-phosphate transaminase (isomerizing): glmS (LIL_10450).
2) D-Glucosamine 6-phosphate => alpha-D-Glucosamine 1-phosphate. Reaction R02060. No gene is listed for this step.
3) alpha-D-Glucosamine 1-phosphate => N-Acetyl-alpha-D-glucosamine 1-phosphate. Reaction R05332. No gene is listed for this step.
4) N-Acetyl-alpha-D-glucosamine 1-phosphate => UDP-N-acetyl-alpha-D-glucosamine. Reaction R00416. No gene is listed for this step.
5) UDP-N-acetyl-alpha-D-glucosamine => UDP-N-acetyl-3-(1-carboxyvinyl)-D-glucosamine. Phosphoenolpyruvate + UDP-N-acetyl-alpha-D-glucosamine <=> UDP-N-acetyl-3-(1-carboxyvinyl)-D-glucosamine + Orthophosphate (R00660, EC 2.5.1.7). Catalysed by UDP-N-acetylglucosamine 1-carboxyvinyltransferase: murA (LIL_13347).
6) UDP-N-acetyl-3-(1-carboxyvinyl)-D-glucosamine => UDP-N-acetylmuramate. UDP-N-acetylmuramate + NAD+ <=> UDP-N-acetyl-3-(1-carboxyvinyl)-D-glucosamine + NADH + H+ (R03191, EC 1.3.1.98). Catalysed by UDP-N-acetylmuramate dehydrogenase: murB (LIL_13237). Alternatively: UDP-N-acetylmuramate + NADP+ <=> UDP-N-acetyl-3-(1-carboxyvinyl)-D-glucosamine + NADPH + H+ (R03192, EC 1.3.1.98). Catalysed by UDP-N-acetylmuramate dehydrogenase: murB.

UDP-Xyl/L-Ara biosynthesis, UDP-Glc => UDP-Xyl => UDP-L-Ala (module M00997, partly present):
1) UDP-glucose => UDP-glucuronate. UDP-glucose + H2O + 2 NAD+ <=> UDP-glucuronate + 2 NADH + 2 H+ (R00286, EC 1.1.1.22). Catalysed by UDPglucose 6-dehydrogenase: ugd (LIL_12422).
2) UDP-glucuronate => UDP-D-xylose. UDP-glucuronate <=> UDP-D-xylose + CO2 (R01384, EC 4.1.1.35). Catalysed by UDP-glucuronate decarboxylase: wcaG1 (LIL_10047).
3) UDP-D-xylose <=> UDP-L-arabinose. Reaction R01473. No gene is listed for this step.

Further reactions:
* UDP-2,4-bis(acetamido)-2,4,6-trideoxy-beta-L-altropyranose => 2,4-Bis(acetamido)-2,4,6-trideoxy-beta-L-altropyranose. UDP-2,4-bis(acetamido)-2,4,6-trideoxy-beta-L-altropyranose + H2O <=> 2,4-Bis(acetamido)-2,4,6-trideoxy-beta-L-altropyranose + UDP (R09834, EC 3.6.1.57). Catalysed by UDP-2,4-diacetamido-2,4,6-trideoxy-beta-L-altropyranose hydrolase: LIL_12297.
* Sedoheptulose 7-phosphate <=> D-glycero-alpha-D-manno-Heptose 7-phosphate (R09769, EC 5.3.1.28). Catalysed by D-sedoheptulose 7-phosphate isomerase: gmhA1, gmhA2.
* alpha-D-Galactose => alpha-D-Galactose 1-phosphate. ATP + alpha-D-Galactose <=> ADP + alpha-D-Galactose 1-phosphate (R01092, EC 2.7.1.6). Catalysed by galactokinase: galK (LIL_13207).
* GDP-4-dehydro-6-deoxy-D-mannose => GDP-L-fucose. GDP-L-fucose + NADP+ <=> GDP-4-dehydro-6-deoxy-D-mannose + NADPH + H+ (R05692, EC 1.1.1.271). Catalysed by GDP-L-fucose synthase: wcaG6 (LIL_12328).
* UDP-glucose <=> UDP-alpha-D-galactose (R00291, EC 5.1.3.2). Catalysed by UDP-glucose 4-epimerase: wcaG5 (LIL_12325), galE (LIL_13254), LIL_13513.
* alpha-D-Glucose 6-phosphate <=> D-Fructose 6-phosphate (R13199, EC 5.3.1.9). Catalysed by glucose-6-phosphate isomerase: pgi (LIL_13208).

Modules complete in this genome:
* CMP-KDO biosynthesis, ribulose-5P => CMP-KDO (M00063)
* UDP-Glc biosynthesis, Glc => UDP-Glc (M00549)
* dTDP-L-Rha biosynthesis, Glc-1P => dTDP-L-Rha (M00793)
* UDP-L-FucNAc biosynthesis, UDP-GlcNAc => UDP-L-FucNAc (M00923)
* GDP-L-Fuc biosynthesis, GDP-Man => GDP-L-Fuc (M01016)
* GDP-D-Rha4N biosynthesis, Fru-6P => GDP-D-Rha4N (M01006)
* GDP-Man biosynthesis, Fru-6P => GDP-Man (M01000)
* GDP-D-Rha biosynthesis, GDP-Man => GDP-D-Rha (M01018)
